AGORA2 Acinetobacter baumannii 6013150: Lysine metabolism
Organism: Acinetobacter baumannii 6013150
10 reactions and 7 genes.

reaction | equation | compartment | EC | gene rule | PMID
N-acetyl-L,L-diaminopimelate deacetylase | H2O + N6-Acetyl-LL-2,6-diaminoheptanedioate <=> LL-2,6-Diaminoheptanedioate + Acetate | cytosol | 3.5.1.47 | Acinetobacter_baumannii_6013150__.RAST.CDS.3140 or Acinetobacter_baumannii_6013150__.RAST.CDS.756 | -
diaminopimelate epimerase | LL-2,6-Diaminoheptanedioate <=> meso-2,6-Diaminoheptanedioate | cytosol | 5.1.1.7 | Acinetobacter_baumannii_6013150__.RAST.CDS.2822 | -
diaminopimelate decarboxylase | meso-2,6-Diaminoheptanedioate + H+ => CO2 + L-lysine | cytosol | 4.1.1.20 | Acinetobacter_baumannii_6013150__.RAST.CDS.2823 | -
Lysine 2,3-aminomutase (EC 5.4.3.2) | L-lysine <=> (3S)-3,6-Diaminohexanoate | cytosol | 5.4.3.2 | Acinetobacter_baumannii_6013150__.RAST.CDS.3913 | -
dihydrodipicolinate synthase | L-Aspartate 4-semialdehyde + Pyruvate => 2,3-Dihydrodipicolinate + 2 H2O + H+ | cytosol | 4.3.3.7 | - | -
Dihydrodipicolinate reductase (NADPH), reversible | 2,3-Dihydrodipicolinate + H+ + NADPH <=> NADP+ + 2,3,4,5-Tetrahydrodipicolinate | cytosol | 1.3.1.26 | - | -
2,3,4,5-Tetrahydrodipicolinate conversion to L-2-Amino-6-oxopimelate (spontaneous) | H2O + H+ + 2,3,4,5-Tetrahydrodipicolinate => L-2-Amino-6-oxopimelate | cytosol | - | - | -
L-2-Amino-6-oxopimelate conversion to 2,3,4,5-Tetrahydrodipicolinate (spontaneous) | L-2-Amino-6-oxopimelate => H2O + H+ + 2,3,4,5-Tetrahydrodipicolinate | cytosol | - | - | -
tetrahydrodipicolinate succinylase | H2O + Succinyl-CoA + 2,3,4,5-Tetrahydrodipicolinate => CoA + N-Succinyl-2-L-amino-6-oxoheptanedioate | cytosol | 2.3.1.117 | Acinetobacter_baumannii_6013150__.RAST.CDS.740 | -
succinyl-diaminopimelate desuccinylase | H2O + N-Succinyl-LL-2,6-diaminoheptanedioate => LL-2,6-Diaminoheptanedioate + Succinate | cytosol | 3.5.1.18 | Acinetobacter_baumannii_6013150__.RAST.CDS.1655 | -